AGORA2 Acinetobacter baumannii AB TG27339: Pyrimidine synthesis
Organism: Acinetobacter baumannii AB TG27339
9 reactions and 17 genes.

- 2 ATP + L-glutamine + H2O + Bicarbonate => 2 ADP + Carbamoyl phosphate + L-glutamate + 2 H+ + phosphate in the cytosol. Carbamoyl-Phosphate Synthase (Glutamine-Hydrolysing) (EC 6.3.5.5), encoded by 1221287.3.2270_4.peg or 1221287.3.2271_1.peg.
- L-aspartate + Carbamoyl phosphate => N-Carbamoyl-L-aspartate + H+ + phosphate in the cytosol. aspartate carbamoyltransferase (EC 2.1.3.2), encoded by 1221287.3.528_5.peg.
- (S)-dihydroorotate + H2O <=> N-Carbamoyl-L-aspartate + H+ in the cytosol. Dihydroorotase (EC 3.5.2.3), encoded by 1221287.3.1666_6.peg or 1221287.3.527_6.peg.
- ATP + L-glutamine + H2O + UTP => ADP + CTP + L-glutamate + 2 H+ + phosphate in the cytosol. CTP Synthase (Glutamine) (EC 6.3.4.2), encoded by 1221287.3.1542_19.peg.
- (S)-dihydroorotate + Ubiquinone-8 => Orotate + Ubiquinol-8 in the cytosol. dihydoorotic acid dehydrogenase (quinone8) (EC 1.3.5.2), encoded by 1221287.3.3081_7.peg.
- Orotate + 5-Phospho-alpha-D-ribose 1-diphosphate => Orotidine 5-phosphate + Diphosphate in the cytosol. Orotidine-5-phosphate pyrophosphate phosphoribosyltransferase (EC 2.4.2.10), encoded by 1221287.3.1314_13.peg.
- H+ + Orotidine 5-phosphate => CO2 + UMP in the cytosol. Orotidine-5-Phosphate Decarboxylase (EC 4.1.1.23), encoded by 1221287.3.3401_14.peg.
- (S)-dihydroorotate + Menaquinone 8 => Menaquinol 8 + Orotate in the cytosol. dihydroorotic acid (menaquinone-8) (EC 1.3.5.2), encoded by 1221287.3.3081_7.peg.
- alpha-D-Ribose 5-phosphate + uracil <=> H2O + Pseudouridine 5-phosphate in the cytosol. yUMP synthetase (EC 4.2.1.70), encoded by (B784_RS0105830 and (B784_RS0111960 or B784_RS0114520)) or (B784_RS0114415 and B784_RS0113175 and unknown gene and (B784_RS0109835 or B784_RS0112045) and unknown gene and B784_RS0113325).